1224745.3 (emmamglass/PATHGENN): Nitrogen metabolism
Organism: Clostridioides difficile BJ08
7 reactions and 17 genes.
The model file names no subsystems; reactions are grouped by the subsystem or pathway that their identifiers have in BiGG, VMH, KEGG or MetaCyc, so a group may be only a fragment of its pathway.
Identifiers like cdc:CD196_3382 are KEGG genes, often of other species, which seem to stand in for this genome's matching genes.

- Carbamate + ATP <-> ADP + Carbamoylphosphate in the cytosol. ATP:carbamate phosphotransferase (EC 2.7.2.2), encoded by cdc:CD196_3382 or cdf:CD630_35910 or cdf:CD630_35890 or haxi:HAALTHF_04080n or cdf:CD630_35880.
- R-CN + 2 H2O <-> Carboxylic acid + NH3 in the cytosol. Nitrile aminohydrolase (EC 3.5.5.1, 3.5.5.2, 3.5.5.5), encoded by lrs:PX52LOC_04805 or cdf:CD630_28420.
- N2 + 16 H2O + 16 ATP + 8 Reducedferredoxin <-> 16 ADP + 16 Phosphate + 2 NH3 + 6 H+ + 8 Oxidizedferredoxin + H2 in the cytosol. reduced ferredoxin:dinitrogen oxidoreductase (ATP-hydrolysing) (EC 1.18.6.1), encoded by tsg:HLK68_07465 or mzi:HWN40_01995.
- 7 H+ + Nitrite + 6 Reducedferredoxin <-> 2 H2O + NH3 + 6 Oxidizedferredoxin in the cytosol. Ferredoxin--Nitrite Reductase (EC 1.7.7.1), encoded by cdf:CD630_24310.
- Ethylnitronate + FMNH2 + O2 + H+ <-> H2O + FMN + Acetaldehyde + Nitrite in the cytosol. ethylnitronate:oxygen 2-oxidoreductase (nitrite-forming) (EC 1.13.12.16), encoded by amij:EQM06_11510 or pdc:CDIF630_02349.
- Nitrite + 3 NADH + 4 H+ -> NH4OH + H2O + 3 NAD in the cytosol. ammonium-hydroxide:NADP+ oxidoreductase (EC 1.7.1.4), encoded by cbj:H04402_01403 or fva:FV113G1_06790 or cia:BEN51_09555 or ctc:CTC_02521.
- Hydroxylamine + NADH + 2 H+ -> H2O + NAD + NH3 in the cytosol. Hydroxylamine Reductase (Nadh) (EC 1.7.1.10, 1.7.99.1), encoded by cdf:CD630_21680.